Pathway: Riboflavin metabolism - Ehrlichia chaffeensis Arkansas
KEGG pathway ech00740
Organism: Ehrlichia chaffeensis Arkansas (Prokaryotes > Bacteria > Alphaproteobacteria > Ehrlichia)
The steps and any description are KEGG's general ones. This genome's genes are matched to them by orthology.
Class: Metabolism > Metabolism of cofactors and vitamins

Riboflavin biosynthesis, plants and bacteria, GTP => riboflavin/FMN/FAD (module M00125, partly present):
(1) GTP => 2,5-Diamino-6-(5-phospho-D-ribosylamino)pyrimidin-4(3H)-one. GTP + 4 H2O <=> Formate + 2,5-Diamino-6-(5-phospho-D-ribosylamino)pyrimidin-4(3H)-one + 2 Orthophosphate (R00425, EC 3.5.4.25). Catalysed by GTP cyclohydrolase II: ECH_0045.
(2) 2,5-Diamino-6-(5-phospho-D-ribosylamino)pyrimidin-4(3H)-one => 5-Amino-6-(5'-phosphoribosylamino)uracil. 2,5-Diamino-6-(5-phospho-D-ribosylamino)pyrimidin-4(3H)-one + H2O <=> 5-Amino-6-(5'-phosphoribosylamino)uracil + Ammonia (R03459, EC 3.5.4.26). Catalysed by diaminohydroxyphosphoribosylaminopyrimidine deaminase / 5-amino-6-(5-phosphoribosylamino)uracil reductase: ribD (ECH_0169).
(3) 5-Amino-6-(5'-phosphoribosylamino)uracil => 5-Amino-6-(5'-phospho-D-ribitylamino)uracil. 5-Amino-6-(5'-phospho-D-ribitylamino)uracil + NADP+ <=> 5-Amino-6-(5'-phosphoribosylamino)uracil + NADPH + H+ (R03458, EC 1.1.1.193). Catalysed by diaminohydroxyphosphoribosylaminopyrimidine deaminase / 5-amino-6-(5-phosphoribosylamino)uracil reductase: ribD.
(4) 5-Amino-6-(5'-phospho-D-ribitylamino)uracil => 5-Amino-6-(1-D-ribitylamino)uracil. Reaction R07280. No gene is listed for this step.
(5) New starting compound: D-Ribulose 5-phosphate => L-3,4-Dihydroxybutan-2-one 4-phosphate. D-Ribulose 5-phosphate <=> L-3,4-Dihydroxybutan-2-one 4-phosphate + Formate (R07281, EC 4.1.99.12). Catalysed by 3,4-dihydroxy 2-butanone 4-phosphate synthase: ribB (ECH_0134).
(6) 5-Amino-6-(1-D-ribitylamino)uracil + L-3,4-Dihydroxybutan-2-one 4-phosphate => 6,7-Dimethyl-8-(D-ribityl)lumazine. 5-Amino-6-(1-D-ribitylamino)uracil + L-3,4-Dihydroxybutan-2-one 4-phosphate <=> 6,7-Dimethyl-8-(D-ribityl)lumazine + 2 H2O + Orthophosphate (R04457, EC 2.5.1.78). Catalysed by 6,7-dimethyl-8-ribityllumazine synthase: ribE-2 (ECH_0783).
(7) 6,7-Dimethyl-8-(D-ribityl)lumazine => Riboflavin. 2 6,7-Dimethyl-8-(D-ribityl)lumazine <=> Riboflavin + 5-Amino-6-(1-D-ribitylamino)uracil (R00066, EC 2.5.1.9). Catalysed by riboflavin synthase: ribE-1 (ECH_0239).
(8) Riboflavin => FMN. ATP + Riboflavin <=> ADP + FMN (R00549, EC 2.7.1.26). Catalysed by riboflavin kinase / FMN adenylyltransferase: ribF (ECH_1061).
(9) FMN => FAD. ATP + FMN <=> Diphosphate + FAD (R00161, EC 2.7.7.2). Catalysed by riboflavin kinase / FMN adenylyltransferase: ribF.

Compounds on the reference map, across all species:
FAD; GTP; FMN; D-Ribulose 5-phosphate; Dimethylallyl diphosphate; Riboflavin; Ribitol; Reduced riboflavin; 5-Amino-6-(5'-phosphoribosylamino)uracil; 2,5-Diamino-6-(5-phospho-D-ribosylamino)pyrimidin-4(3H)-one; FADH2; Prenol; Lumichrome; Reduced FMN; Dimethylbenzimidazole; 6,7-Dimethyl-8-(D-ribityl)lumazine; 5-Amino-6-(5'-phospho-D-ribitylamino)uracil; 5-Amino-6-(1-D-ribitylamino)uracil; 7-Hydroxy-6-methyl-8-ribityllumazine; L-3,4-Dihydroxybutan-2-one 4-phosphate; 2-Amino-5-formylamino-6-(5-phospho-D-ribosylamino)pyrimidin-4(3H)-one; 2,5-Diamino-6-(5-phospho-D-ribitylamino)pyrimidin-4(3H)-one; Dimethylallyl phosphate; Prenylated FMNH2

Related pathways:
Pentose phosphate pathway; Purine metabolism; Porphyrin metabolism; Terpenoid backbone biosynthesis
